Pyrimidine metabolism in Cystobacter fuscus
Subsystem of Cystobacter fuscus strain DSM 52655 (danielriosgarza/state_of_the_art_gapfilling), a genome-scale metabolic model of Cystobacter fuscus. It holds 44 reactions and 34 genes.
The model file names no subsystems; reactions are grouped by the subsystem or pathway that their identifiers have in BiGG, VMH, KEGG or MetaCyc, so a group may be only a fragment of its pathway.

reaction | equation | compartment | EC | gene rule | PMID
ATP:CMP phosphotransferase | ATP + CMP + H+ <-> ADP + CDP_c | cytosol | 2.7.4.14, 2.7.4.25 | 43_._3_._peg_._4185 | -
2'-Deoxycytidine diphosphate:oxidized-thioredoxin 2'-oxidoreductase | CDP_c + trdrd -> H2O + dCDP + trdox | cytosol | 1.17.4.1 | 43_._3_._peg_._2168 or 43_._3_._peg_._2169 | -
ATP:dCDP phosphotransferase | ATP + dCDP <-> ADP + dCTP | cytosol | 2.7.4.6 | 43_._3_._peg_._4847 | -
ATP:dCMP phosphotransferase | ATP + H+ + dCMP <-> ADP + dCDP | cytosol | 2.7.4.14, 2.7.4.25 | 43_._3_._peg_._4185 | -
NADPH:oxidized-thioredoxin oxidoreductase | NADPH + H+ + trdox <-> NADP + trdrd | cytosol | 1.6.4.5, 1.8.1.9 | 43_._3_._peg_._7841 or 43_._3_._peg_._952 | -
2'-Deoxyuridine 5'-diphosphate:oxidized-thioredoxin 2'-oxidoreductase | UDP + trdrd -> H2O + dUDP + trdox | cytosol | 1.17.4.1 | 43_._3_._peg_._2168 or 43_._3_._peg_._2169 | -
ATP:dUDP phosphotransferase | ATP + dUDP <-> ADP + dUTP | cytosol | 2.7.4.6 | 43_._3_._peg_._4847 | -
dUTP nucleotidohydrolase | H2O + dUTP -> PPi + 2 H+ + dUMP | cytosol | 3.6.1.19, 3.6.1.23 | 43_._3_._peg_._8235 | -
ATP:deoxyuridine 5'-phosphotransferase | ATP + Deoxyuridine <-> ADP + H+ + dUMP | cytosol | 2.7.1.21 | 43_._3_._peg_._7337 | -
ATP:dUMP phosphotransferase | ATP + H+ + dUMP <-> ADP + dUDP | cytosol | 2.7.4.4, 2.7.4.9 | 43_._3_._peg_._7593 | -
2'-Deoxyuridine 5'-monophosphate phosphohydrolase | H2O + dUMP -> Phosphate + Deoxyuridine | cytosol | 3.1.3.5 | 43_._3_._peg_._9840 or 43_._3_._peg_._6040 or 43_._3_._peg_._7609 or 43_._3_._peg_._4008 or 43_._3_._peg_._8740 or 43_._3_._peg_._9412 or 43_._3_._peg_._5693 | -
deoxyuridine:orthophosphate 2-deoxy-D-ribosyltransferase | Phosphate + Deoxyuridine <-> Uracil + deoxyribose-1-phosphate | cytosol | 2.4.2.1, 2.4.2.23, 2.4.2.3 | 43_._3_._peg_._8742 or 43_._3_._peg_._8488 | -
UMP:diphosphate phospho-alpha-D-ribosyltransferase | Uracil + PRPP -> PPi + H+ + UMP | cytosol | 2.4.2.9 | 43_._3_._peg_._789 | -
Uridine 5'-monophosphate phosphohydrolase | H2O + UMP -> Phosphate + Uridine | cytosol | 3.1.3.5 | 43_._3_._peg_._8740 or 43_._3_._peg_._4008 or 43_._3_._peg_._7609 or 43_._3_._peg_._6040 or 43_._3_._peg_._9840 or 43_._3_._peg_._5693 or 43_._3_._peg_._9412 | -
Uridine:phosphate alpha-D-ribosyltransferase | Phosphate + Uridine <-> Uracil + Ribose 1-phosphate | cytosol | 2.4.2.2, 2.4.2.3 | 43_._3_._peg_._8488 | -
Cytidine:orthophosphate alpha-D-ribosyltransferase | Phosphate + Cytidine <-> Cytosine + Ribose 1-phosphate | cytosol | 2.4.2.2 | 43_._3_._peg_._8488 | -
GTP:uridine 5'-phosphotransferase | GTP + Uridine <-> GDP + H+ + UMP | cytosol | 2.7.1.48 | 43_._3_._peg_._4069 | -
ATP:UMP phosphotransferase | ATP + H+ + UMP <-> ADP + UDP | cytosol | 2.7.4.14, 2.7.4.22, 2.7.4.4 | 43_._3_._peg_._7593 | -
ATP:uridine 5'-phosphotransferase | ATP + Uridine <-> ADP + H+ + UMP | cytosol | 2.7.1.48 | 43_._3_._peg_._4069 | -
ITP:uridine 5'-phosphotransferase | ITP + Uridine <-> H+ + IDP + UMP | cytosol | 2.7.1.48 | 43_._3_._peg_._4069 | -
ITP:cytidine 5'-phosphotransferase | ITP + Cytidine <-> CMP + H+ + IDP | cytosol | 2.7.1.48 | 43_._3_._peg_._4185 | -
5,10-Methylenetetrahydrofolate:dUMP C-methyltransferase | 5-10-Methylenetetrahydrofolate + dUMP -> dTMP + Dihydrofolate | cytosol | 2.1.1.45 | 43_._3_._peg_._8824 | -
Thymidylate 5'-phosphohydrolase | H2O + dTMP -> Phosphate + Thymidine | cytosol | 3.1.3.35, 3.1.3.5 | 43_._3_._peg_._9840 or 43_._3_._peg_._6040 or 43_._3_._peg_._7609 or 43_._3_._peg_._8740 or 43_._3_._peg_._4008 or 43_._3_._peg_._9412 or 43_._3_._peg_._5693 | -
ATP:thymidine 5'-phosphotransferase | ATP + Thymidine <-> ADP + H+ + dTMP | cytosol | 2.7.1.21 | 43_._3_._peg_._7337 | -
ATP:dTMP phosphotransferase | ATP + H+ + dTMP <-> ADP + dTDP | cytosol | 2.7.4.12, 2.7.4.13, 2.7.4.9 | 43_._3_._peg_._3064 or 43_._3_._peg_._2521 or 43_._3_._peg_._4550 | -
ATP:dTDP phosphotransferase | ATP + dTDP <-> ADP + TTP | cytosol | 2.7.4.6 | 43_._3_._peg_._4847 | -
ATP:CDP phosphotransferase | ATP + CDP_c <-> ADP + CTP | cytosol | 2.7.4.6 | 43_._3_._peg_._4847 | -
UTP:ammonia ligase(ADP-forming) | ATP + NH3 + UTP <-> ADP + Phosphate + CTP + 2 H+ | cytosol | 6.3.4.2 | 43_._3_._peg_._1527 | -
2'-Deoxycytidine 5'-monophosphate phosphohydrolase | H2O + dCMP -> Phosphate + Deoxycytidine | cytosol | 3.1.3.-, 3.1.3.5 | 43_._3_._peg_._6040 or 43_._3_._peg_._9840 or 43_._3_._peg_._8740 or 43_._3_._peg_._4008 or 43_._3_._peg_._7609 or 43_._3_._peg_._9412 or 43_._3_._peg_._5693 | -
Deoxycytidine aminohydrolase | H2O + H+ + Deoxycytidine -> NH3 + Deoxyuridine | cytosol | 3.5.4.14, 3.5.4.5 | 43_._3_._peg_._8486 | -
dCMP aminohydrolase | H2O + H+ + dCMP -> NH3 + dUMP | cytosol | 3.5.4.12 | 43_._3_._peg_._4177 | -
Orotidine-5'-phosphate:diphosphate phospho-alpha-D-ribosyl-transferase | PRPP + Orotate -> PPi + H+ + Orotidylic acid | cytosol | 2.4.2.10 | 43_._3_._peg_._6418 | -
orotidine-5'-phosphate carboxy-lyase (UMP-forming) | H+ + Orotidylic acid -> CO2 + UMP | cytosol | 4.1.1.23 | 43_._3_._peg_._7210 | -
(S)-Dihydroorotate amidohydrolase | H2O + S-Dihydroorotate <-> H+ + N-Carbamoyl-L-aspartate | cytosol | 3.5.2.3 | 43_._3_._peg_._4786 | -
Cytidine-5'-monophosphate phosphohydrolase | H2O + CMP -> Phosphate + Cytidine | cytosol | 3.1.3.5, 3.1.3.91 | 43_._3_._peg_._9412 or 43_._3_._peg_._5693 or 43_._3_._peg_._9840 or 43_._3_._peg_._6040 or 43_._3_._peg_._7609 or 43_._3_._peg_._4008 or 43_._3_._peg_._8740 | -
GTP:cytidine 5'-phosphotransferase | GTP + Cytidine <-> GDP + CMP + H+ | cytosol | 2.7.1.-, 2.7.1.48 | 43_._3_._peg_._4069 | -
ATP:cytidine 5'-phosphotransferase | ATP + Cytidine <-> ADP + CMP + H+ | cytosol | 2.7.1.-, 2.7.1.213, 2.7.1.48 | 43_._3_._peg_._4069 | -
UTP:cytidine 5'-phosphotransferase | UTP + Cytidine <-> UDP + CMP + H+ | cytosol | 2.7.1.48 | 43_._3_._peg_._4069 | -
Cytidine aminohydrolase | H2O + H+ + Cytidine -> NH3 + Uridine | cytosol | 3.5.4.5 | 43_._3_._peg_._8486 | -
P1,P4-bis(5'-uridyl)-tetraphosphate uridylohydrolase | H2O + UppppU -> UTP + H+ + UMP | cytosol | 3.6.1.17 | 43_._3_._peg_._9717 | -
UTP:L-glutamine amido-ligase (ADP-forming) | H2O + ATP + L-Glutamine + UTP -> ADP + Phosphate + L-Glutamate + CTP + 2 H+ | cytosol | 6.3.4.2 | 43_._3_._peg_._1527 | -
ATP:UDP phosphotransferase | ATP + UDP <-> ADP + UTP | cytosol | 2.7.4.6 | 43_._3_._peg_._4847 | -
hydrogen-carbonate:L-glutamine amido-ligase (ADP-forming, carbamate-phosphorylating) | H2O + 2 ATP + L-Glutamine + H2CO3 -> 2 ADP + Phosphate + L-Glutamate + 2 H+ + Carbamoylphosphate | cytosol | 6.3.5.5 | 43_._3_._peg_._4787 and 43_._3_._peg_._5947 | -
Carbamoyl-phosphate:L-aspartate carbamoyltransferase | L-Aspartate + Carbamoylphosphate -> Phosphate + H+ + N-Carbamoyl-L-aspartate | cytosol | 2.1.3.2 | 43_._3_._peg_._4785 | -

Genes: 43_._3_._peg_._4185, 43_._3_._peg_._4847, 43_._3_._peg_._6040, 43_._3_._peg_._9840, 43_._3_._peg_._8740, 43_._3_._peg_._4008, 43_._3_._peg_._7609, 43_._3_._peg_._9412, 43_._3_._peg_._5693, 43_._3_._peg_._7210, 43_._3_._peg_._4177, 43_._3_._peg_._6418, 43_._3_._peg_._4786, 43_._3_._peg_._4069, 43_._3_._peg_._7337, 43_._3_._peg_._789, 43_._3_._peg_._1527, 43_._3_._peg_._4785, 43_._3_._peg_._9717, 43_._3_._peg_._4787, 43_._3_._peg_._5947, 43_._3_._peg_._8488, 43_._3_._peg_._7593, 43_._3_._peg_._8486, 43_._3_._peg_._2168, 43_._3_._peg_._2169, 43_._3_._peg_._8742, 43_._3_._peg_._8235, 43_._3_._peg_._3064, 43_._3_._peg_._2521, 43_._3_._peg_._4550, 43_._3_._peg_._7841, 43_._3_._peg_._952, 43_._3_._peg_._8824